SRR9275157.asm1 (Gibbons-Lab/2021_microbiome_course_data): Valine, leucine and isoleucine degradation
Organism: an organism or community that the file does not name
9 reactions and 5 genes.
The model file names no subsystems; reactions are grouped by the subsystem or pathway that their identifiers have in BiGG, VMH, KEGG or MetaCyc, so a group may be only a fragment of its pathway.

- 2-Methylprop-2-enoyl-CoA + H2O => (S)-3-Hydroxyisobutyryl-CoA in the cytosol. 3-hydroxyacyl-CoA dehydratase (3-hydroxyisobutyryl-CoA) (mitochondria) (EC 4.2.1.17), encoded by k141_129_68.
- Trans-2-Methylbut-2-enoyl-CoA + H2O => (S)-3-Hydroxy-2-methylbutyryl-CoA in the cytosol. 2 Methylprop 2 enoyl CoA  2 Methylbut 2 enoyl CoA (EC 4.2.1.17), encoded by k141_129_68.
- (S)-3-Hydroxy-2-methylbutyryl-CoA + NAD+ <=> 2-Methyl-3-acetoacetyl-CoA + H+ + NADH in the cytosol. 3 hydroxyacyl CoA dehydrogenase  2 Methylacetoacetyl CoA (EC 1.1.1.178, 1.1.1.35), encoded by k141_46_35.
- 2-Methyl-3-acetoacetyl-CoA + CoA => Acetyl-CoA + Propanoyl-CoA in the cytosol. 2-Methylacetyl-CoA thiolase (EC 2.3.1.16, 2.3.1.9), no gene assigned.
- 3-Methylbut-2-enoyl-CoA + ATP + Bicarbonate => 3-Methylglutaconyl-CoA + ADP + H+ + Phosphate in the cytosol. Methylcrotonoyl-CoA carboxylase (EC 6.4.1.4), encoded by k141_139_2.
- 3-Methylglutaconyl-CoA + H2O <=> Hydroxymethylglutaryl CoA in the cytosol. Methylglutaconyl-CoA hydratase (EC 4.2.1.18), no gene assigned.
- 4-Methyl-2-oxopentanoate + CoA + NAD+ <=> CO2 + Isovaleryl-CoA + NADH in the cytosol. 2-oxoisovalerate dehydrogenase (acylating; 4-methyl-2-oxopentaoate) (EC 1.2.1.25), encoded by k141_76_77 or (k141_46_16 and k141_76_77).
- 3-Methyl-2-oxobutanoate + CoA + NAD+ => CO2 + Isobutyryl-CoA + NADH in the cytosol. 2-oxoisovalerate dehydrogenase (acylating; 3-methyl-2-oxobutanoate) (EC 1.2.1.25), encoded by k141_76_77 or (k141_46_16 and k141_76_77).
- (S)-3-Methyl-2-oxopentanoate + CoA + NAD+ => 2-Methylbutanoyl-CoA + CO2 + NADH in the cytosol. 2-oxoisovalerate dehydrogenase (acylating; 3-methyl-2-oxopentanoate) (EC 1.2.1.25), encoded by k141_76_77 or (k141_46_16 and k141_76_77).

Genes: k141_129_68, k141_46_35, k141_139_2, k141_76_77, k141_46_16